SRR9222150.asm1 (Gibbons-Lab/2021_microbiome_course_data): Amino Acid Metabolism
Organism: an organism or community that the file does not name
36 reactions and 25 genes.
The model file names no subsystems; reactions are grouped by the subsystem or pathway that their identifiers have in BiGG, VMH, KEGG or MetaCyc, so a group may be only a fragment of its pathway.

1. 2-Acetolactate methylmutase
   (S)-2-Acetolactate => 2-Oxo-3-hydroxyisovalerate  (cytosol)
   Genes: k141_146_338

2. (R)-2,3-Dihydroxy-3-methylbutanoate:NADP+ oxidoreductase
   (R)-2,3-Dihydroxy-3-methylbutanoate + NADP+ <=> 2-Oxo-3-hydroxyisovalerate + H+ + NADPH  (cytosol)
   Genes: k141_146_338

3. Acetolactate synthase, EC 2.2.1.6
   (S)-2-Acetolactate + Thiamine diphosphate <=> Hydroxy ethyl Thiamin diphosphate + Pyruvate  (cytosol)
   Genes: k141_146_335

4. O3-Acetyl-L-serine acetate-lyase (adding hydrogen sulfide)
   O-Acetyl-L-serine + Reduced thioredoxin + Thiosulfate => Acetate + L-Cysteine + Sulfite + Oxidized thioredoxin + H+  (cytosol)
   Genes: k141_131_18

5. Aspartate transaminase
   2-Oxoglutarate + L-Cysteine => L-Glutamate + Mercaptopyruvate  (cytosol)
   Genes: k141_35_61

6. L-alanine dehydrogenase, EC 1.4.1.1
   L-Alanine + H2O + NAD+ => H+ + NADH + Ammonium + Pyruvate  (cytosol)
   Genes: k141_250_4

7. Aminopeptidase
   H2O + Proline-histidine-glutamine tripeptide => L-Glutamate + L-Histidine + L-Proline  (cytosol)
   Genes: k141_54_50

8. Aminopeptidase
   H2O + Serine-glutamine-glycine tripeptide => L-Glutamate + Glycine + L-Serine  (cytosol)
   Genes: k141_54_50

9. Aspartate-semialdehyde dehydrogenase
   4-Phospho-L-aspartate + NADPH + H+ <=> L-Aspartate 4-semialdehyde + NADP+ + Phosphate  (cytosol)
   Genes: k141_243_44

10. Carboxyspermidine dehydrogenase, EC 1.5.1.43
   L-Aspartate 4-semialdehyde + H+ + NADPH + Putrescine => Carboxyspermidine + H2O + NADP+  (cytosol)
   Genes: k141_193_30

11. Carboxynorspermidine decarboxylase, EC 4.1.1.96
   Carboxyspermidine + H+ => CO2 + Spermidine  (cytosol)
   Genes: k141_54_19

12. Carbamoyl-phosphate synthase (glutamine-hydrolysing)
   2 ATP + L-Glutamine + H2O + Bicarbonate => 2 ADP + Carbamoyl phosphate + L-Glutamate + 2 H+ + Phosphate  (cytosol)
   Genes: k141_40_35 and k141_40_36

13. Cystathionine gamma-lyase
   O-Acetyl-L-serine + L-Homocysteine => Acetate + L-Cystathionine + H+  (cytosol)
   Genes: k141_231_80

14. 3-deoxy-D-arabino-heptulosonate 7-phosphate synthetase
   D-Erythrose 4-phosphate + H2O + Phosphoenolpyruvate => 2-Dehydro-3-deoxy-D-arabino-heptonate 7-phosphate + Phosphate  (cytosol)
   Genes: k141_72_9

15. 3-dehydroquinate synthase
   2-Dehydro-3-deoxy-D-arabino-heptonate 7-phosphate => 3-Dehydroquinate + Phosphate  (cytosol)
   Genes: k141_109_90

16. Homocitrate synthase
   Acetyl-CoA + 2-Oxoglutarate + H2O + 2 H+ => CoA + 2 Hydroxybutane 1 2 4 tricarboxylate C7H7O7  (cytosol)
   Genes: k141_146_346

17. 3-isopropylmalate dehydrogenase
   3-Carboxy-2-hydroxy-4-methylpentanoate + NAD+ => (2S)-2-isopropyl-3-oxosuccinate + H+ + NADH  (cytosol)
   Genes: k141_146_351

18. (2S)-2-isopropyl-3-oxosuccinate decarboxylation (spontaneous)
   (2S)-2-isopropyl-3-oxosuccinate + H+ => 4-Methyl-2-oxopentanoate + CO2  (cytosol)

19. L-Aspartate 2-oxoglutarate aminotransferase
   L-Arogenate + Oxaloacetate <=> L-Aspartate + Prephenate + H+  (cytosol)

20. Argininosuccinate synthase, reversible
   L-Aspartate + ATP + L-Citrulline => AMP + N(omega)-(L-Arginino)succinate + Diphosphate + H+  (cytosol)
   Genes: k141_70_82

21. LL-diaminopimelate aminotransferase, EC 2.6.1.83
   LL-2,6-Diaminoheptanedioate + 2-Oxoglutarate => L-Glutamate + H2O + H+ + 2,3,4,5-Tetrahydrodipicolinate  (cytosol)
   Genes: k141_72_56

22. L-Histidinol NAD oxidoreductase
   L-Histidinol + NAD+ => H+ + L-Histidinal + NADH  (cytosol)
   Genes: k141_131_15

23. L-Histidinal NAD oxidoreductase
   H2O + L-Histidinal + NAD+ => 2 H+ + L-Histidine + NADH  (cytosol)
   Genes: k141_131_15

24. Phosphoribosyl-ATP pyrophosphatase
   H2O + 1-(5-Phosphoribosyl)-ATP => Diphosphate + 1-(5-Phosphoribosyl)-AMP + H+  (cytosol)
   Genes: k141_199_123

25. 2 oxobutanoyl coa phosphotransacetylation
   2-Methylbutanoyl-CoA + Phosphate => 2 methylbutanoyl p + CoA  (cytosol)
   Genes: k141_36_37

26. 2 methylbutanoyl p acyl kinase
   2 methylbutanoyl p + ADP => 2 methyl butanoic acid + ATP  (cytosol)
   Genes: k141_36_38

27. 2 methylbutanoic acid transport H symport
   2 methyl butanoic acid [cytosol] + H+ [cytosol] <=> 2 methyl butanoic acid [extracellular space] + H+ [extracellular space]

28. Isovaleryl coa phosphotransacetylation
   Isovaleryl-CoA + Phosphate => CoA + Isovaleryl phosphate  (cytosol)
   Genes: k141_36_37

29. Isovaleryl p acyl kinase
   ADP + Isovaleryl phosphate => 3 methylbutanoic acid + ATP  (cytosol)
   Genes: k141_36_38

30. Isobutyryl phosphotransacetylase
   Isobutyryl-CoA + Phosphate => CoA + Isobutyryl phosphate  (cytosol)
   Genes: k141_36_37

31. Isobutyryl p acyl kinase
   ADP + Isobutyryl phosphate => 2 methylpropanoic acid + ATP  (cytosol)
   Genes: k141_36_38

32. 2 methylpropanoic acid transport H symport
   2 methylpropanoic acid [cytosol] + H+ [cytosol] <=> 2 methylpropanoic acid [extracellular space] + H+ [extracellular space]

33. Phospho-threonine phosphatase
   H2O + L-Threonine O-3-phosphate <=> Phosphate + L-Threonine  (cytosol)
   Genes: k141_131_76

34. PUTA3, EC 1.2.1.88, 1.5.1.12
   L-Glutamate 5-semialdehyde + H2O + NAD+ => L-Glutamate + 2 H+ + NADH  (cytosol)
   Genes: k141_146_208

35. Shikimate kinase
   ATP + Shikimate => ADP + Shikimate 5-phosphate + H+  (cytosol)
   Genes: k141_204_47

36. Phosphoserine:homoserine phosphotransferase
   L-Homoserine + O-Phospho-L-serine => O-Phospho-L-homoserine + L-Serine  (cytosol)

Genes: k141_146_338, k141_36_38, k141_146_335, k141_131_18, k141_250_4, k141_54_50, k141_70_82, k141_243_44, k141_35_61, k141_40_35, k141_40_36, k141_54_19, k141_193_30, k141_231_80, k141_72_9, k141_109_90, k141_146_346, k141_146_351, k141_72_56, k141_131_15, k141_199_123, k141_36_37, k141_131_76, k141_146_208, k141_204_47